Vitamin B12 metabolism in Helicobacter pylori CPY6311
Subsystem of AGORA2 Helicobacter pylori CPY6311, a genome-scale metabolic model of Helicobacter pylori CPY6311, version 2.01. It holds 10 reactions and 1 gene.
Reactions are grouped by the subsystem they have in other AGORA2 strains.

reaction | equation | compartment | EC | gene rule | PMID
CBIAT: Cobinamide adenyltransferase | ATP + Cobinamide + proton ⇌ Adenosyl cobinamide + triphosphate(5-) | cytoplasm | 2.5.1.17 | - | -
ADOCBIK: Adenosyl cobinamide kinase | Adenosyl cobinamide + ATP → Adenosyl cobinamide phosphate + ADP + proton | cytoplasm | 2.7.1.156 | - | -
ACBIPGT: Adenosyl cobinamide phosphate guanyltransferase | Adenosyl cobinamide phosphate + GTP + proton → Adenosine-GDP-cobinamide + Diphosphate | cytoplasm | 2.7.1.156 | - | -
ADOCBLS: Adenosylcobalamin 5-phosphate synthase | Adenosine-GDP-cobinamide + N1-(alpha-D-ribosyl)-5,6-dimethylbenzimidazole → Adenosylcobalamin + GMP + proton | cytoplasm | 3.1.3.73 | - | -
CPPPGO2: Oxygen Independent coproporphyrinogen-III oxidase | 2 S-Adenosyl-L-methionine + Coproporphyrinogen III → 2 Carbon dioxide + 2 5-Deoxyadenosine + 2 L-methionine + Protoporphyrinogen IX | cytoplasm | 1.3.99.22 | DV50_RS05640 | -
PPPGO3: protoporphyrinogen oxidase (anaerobic) | 3 Fumarate + Protoporphyrinogen IX → Protoporphyrin + 3 Succinate | cytoplasm | 1.3.3.4 | - | -
RZ5PP: alpha-ribazole 5-phosphate phosphatase | N1-(5-Phospho-alpha-D-ribosyl)-5,6-dimethylbenzimidazole + Water → hydrogenphosphate + N1-(alpha-D-ribosyl)-5,6-dimethylbenzimidazole | cytoplasm | 3.1.3.- | - | -
UPP3MT: uroporphyrinogen methyltransferase | 2 S-Adenosyl-L-methionine + Uroporphyrinogen III → 2 S-Adenosyl-L-homocysteine + dihydrosirohydrochlorin + proton | cytoplasm | 2.1.1.107 | - | -
SHCHD2: sirohydrochlorin dehydrogenase (NAD) | dihydrosirohydrochlorin + Nicotinamide adenine dinucleotide → proton + Nicotinamide adenine dinucleotide - reduced + sirohydrochlorin | cytoplasm | 1.3.1.76, 2.1.1.107 | - | -
SHCHF: sirohydrochlorin ferrochelatase | Fe2+ + sirohydrochlorin → 3 proton + Siroheme | cytoplasm | 2.1.1.107, 1.3.1.76, 4.99.1.4 | - | -